Lysine degradation - Vibrio parahaemolyticus RIMD 2210633
KEGG pathway vpa00310
Organism: Vibrio parahaemolyticus RIMD 2210633 (Prokaryotes > Bacteria > other Gammaproteobacteria > Vibrio)
Genes are placed on KEGG's reference pathway by orthology. The organism may not use every step.
Class: Metabolism > Amino acid metabolism

[Lysine degradation, bacteria, L-lysine => succinate (module M00956, partly present)]
1. L-Lysine => Cadaverine. L-Lysine <=> Cadaverine + CO2 (R00462, EC 4.1.1.18). Catalysed by lysine decarboxylase: VP2890.
2. Cadaverine => 5-Aminopentanal. Reaction R12214. No gene is listed for this step.
3. 5-Aminopentanal => 5-Aminopentanoate. Reaction R12215. No gene is listed for this step.
4. 5-Aminopentanoate <=> 5-Oxopentanoate. 5-Aminopentanoate + 2-Oxoglutarate <=> 5-Oxopentanoate + L-Glutamate (R02274, EC 2.6.1.48). Catalysed by 4-aminobutyrate aminotransferase / (S)-3-amino-2-methylpropionate transaminase / 5-aminovalerate transaminase: VP1771.
5. 5-Oxopentanoate <=> Glutarate. 5-Oxopentanoate + NAD+ + H2O <=> Glutarate + NADH + H+ (R02401, EC 1.2.1.20). Catalysed by succinate-semialdehyde dehydrogenase / glutarate-semialdehyde dehydrogenase: VP1772, VP2630.
6. Glutarate + 2-Oxoglutarate => (S)-2-Hydroxyglutarate + Succinate. Reaction R12216. No gene is listed for this step.
7. (S)-2-Hydroxyglutarate => 2-Oxoglutarate. (S)-2-Hydroxyglutarate + Quinone <=> 2-Oxoglutarate + Hydroquinone (R12217, EC 1.1.5.13). Catalysed by (S)-2-hydroxyglutarate dehydrogenase: VPA0190.

[Further reactions]
- Crotonoyl-CoA => (S)-3-Hydroxybutanoyl-CoA. (S)-3-Hydroxybutanoyl-CoA <=> Crotonoyl-CoA + H2O (R03026, EC 4.2.1.17). Catalysed by 3-hydroxyacyl-CoA dehydrogenase / enoyl-CoA hydratase / 3-hydroxybutyryl-CoA epimerase: VP2208; 3-hydroxyacyl-CoA dehydrogenase / enoyl-CoA hydratase / 3-hydroxybutyryl-CoA epimerase / enoyl-CoA isomerase: VP0030.
- (S)-3-Hydroxybutanoyl-CoA <=> Acetoacetyl-CoA. (S)-3-Hydroxybutanoyl-CoA + NAD+ <=> Acetoacetyl-CoA + NADH + H+ (R01975, EC 1.1.1.35). Catalysed by 3-hydroxyacyl-CoA dehydrogenase / enoyl-CoA hydratase / 3-hydroxybutyryl-CoA epimerase: VP2208; 3-hydroxyacyl-CoA dehydrogenase / enoyl-CoA hydratase / 3-hydroxybutyryl-CoA epimerase / enoyl-CoA isomerase: VP0030.
- Acetoacetyl-CoA => Acetyl-CoA. 2 Acetyl-CoA <=> CoA + Acetoacetyl-CoA (R00238, EC 2.3.1.9). Catalysed by acetyl-CoA C-acetyltransferase: VPA0620, VPA1123, VPA1204.
- L-Lysine <=> D-Lysine (R00460, EC 5.1.1.10). Catalysed by amino-acid racemase: VP2848.
- (R)-2-Hydroxyglutarate <=> 2-Oxoglutarate (R13036, EC 1.1.-.-). Catalysed by (R)-2-hydroxyglutarate dehydrogenase: VP1270.
- [Dihydrolipoyllysine-residue succinyltransferase] S-glutaryldihydrolipoyllysine => Glutaryl-CoA. Glutaryl-CoA + Enzyme N6-(dihydrolipoyl)lysine <=> CoA + [Dihydrolipoyllysine-residue succinyltransferase] S-glutaryldihydrolipoyllysine (R02571, EC 2.3.1.61). Catalysed by 2-oxoglutarate dehydrogenase E2 component (dihydrolipoamide succinyltransferase): VP0848.
- Enzyme N6-(dihydrolipoyl)lysine => Enzyme N6-(lipoyl)lysine. Enzyme N6-(dihydrolipoyl)lysine + NAD+ <=> Enzyme N6-(lipoyl)lysine + NADH + H+ (R07618, EC 1.8.1.4). Catalysed by dihydrolipoyl dehydrogenase: VP2517.
- 4-Trimethylammoniobutanal => 4-Trimethylammoniobutanoate. 4-Trimethylammoniobutanal + NAD+ + H2O <=> 4-Trimethylammoniobutanoate + NADH + H+ (R03283, EC 1.2.1.3). Catalysed by aldehyde dehydrogenase (NAD+): VP1776.
